568813.3 (emmamglass/PATHGENN): Glucosinolate biosynthesis
Organism: Streptococcus suis SC84
6 reactions and 1 gene.
The model file names no subsystems; reactions are grouped by the subsystem or pathway that their identifiers have in BiGG, VMH, KEGG or MetaCyc, so a group may be only a fragment of its pathway.
Gene identifiers with a prefix, such as ssu:SSU05_1947, appear to be sequence matches in KEGG and can belong to other species.

reaction | equation | compartment | EC | gene rule | PMID
rxn13975_c: 2-(2'-methylthio)ethylmalate hydroxymutase | 2-(2'-Methylthio)ethylmalate <=> 3-(2'-Methylthio)ethylmalate | cytosol | 5.4.4.- | ssu:SSU05_1947 | -
rxn14156_c: 2-(3'-methylthio)heptylmalate hydroxymutase | 2-(7'-Methylthio)heptylmalate <=> 3-(7'-Methylthio)heptylmalate | cytosol | 5.4.4.- | ssu:SSU05_1947 | -
rxn14059_c: 2-(3'-methylthio)butylmalate hydroxymutase | 2-(4'-Methylthio)butylmalate <=> 3-(4'-Methylthio)butylmalate | cytosol | 5.4.4.- | ssu:SSU05_1947 | -
rxn14278_c: 2-(3'-methylthio)pentylmalate hydroxymutase | 2-(5'-Methylthio)pentylmalate <=> 3-(5'-Methylthio)pentylmalate | cytosol | 5.4.4.- | ssu:SSU05_1947 | -
rxn13995_c: 2-(3'-methylthio)hexylmalate hydroxymutase | 2-(6'-Methylthio)hexylmalate <=> 3-(6'-Methylthio)hexylmalate | cytosol | 5.4.4.- | ssu:SSU05_1947 | -
rxn14248_c: 2-(3'-methylthio)propylmalate hydroxymutase | 2-(3'-Methylthio)propylmalate <=> 3-(3'-Methylthio)propylmalate | cytosol | 5.4.4.- | ssu:SSU05_1947 | -